Reactions with no subsystem in Zea mays (part 81 of 94)
Subsystem of v1 (niazchebuet/mazie_CH), a genome-scale metabolic model of Zea mays. It holds 2256 reactions and 3193 genes.

- Red-Thioredoxin + Alkyl-Hydro-Peroxides ⇌ H2O + Ox-Thioredoxin + Alcohol in the  Mesophyll plastid. MR00748[q], encoded by LOC100037830 or LOC100283690 or LOC100037830 or LOC100217217 or LOC100037830 or LOC100282595 or LOC100283690 or LOC100217217 or LOC100283690 or LOC100282595 or LOC100217217 or LOC100282595.
- H2O + Ox-Thioredoxin + Peptide-L-Methionine ⇌ Red-Thioredoxin + Peptide-L-Methionine (S)-S-Oxide in the  Mesophyll plastid. peptide-L-methionine thioredoxin-disulfide S-oxidoreductase [L-methionine (S)-S-oxide-forming], encoded by LOC100285733.
- Red-Thioredoxin + Orthophosphate + Gly → H2O + Ox-Thioredoxin + Ammonia + Acetyl Phosphate in the  Mesophyll plastid. acetyl-phosphate ammonia thioredoxin disulfide oxidoreductase(glycine-forming), no gene assigned.
- Ox-Thioredoxin + 2 Reduced Ferredoxin ⇌ Red-Thioredoxin + 2 H+ + 2 Oxidized Ferredoxin in the  Mesophyll plastid. ferredoxin thioredoxin disulfide oxidoreductase, encoded by (LOC100191544 and LOC542532) or LOC100285570 or LOC100193300.
- 2 H+ + 2 Reduced Ferredoxin ⇌ 2 Oxidized Ferredoxin + Hydrogen in the  Mesophyll plastid. hydrogen ferredoxin oxidoreductase|reduced ferredoxin H+ oxidoreductase, encoded by LOC103625884.
- 3 H2O + 6 Oxidized Ferredoxin + Hydrogen Selenide ⇌ 8 H+ + 6 Reduced Ferredoxin + Selenite in the  Mesophyll plastid. Hydrogen-sulfide ferredoxin oxidoreductase, encoded by LOC542221.
- H2O + 3-Cyanopyridine ⇌ Niacinamide in the  Bundle sheath cytosol. MR00922[c], encoded by LOC542573 or LOC542093.
- NAD + Diphthamide ⇌ Niacinamide + Peptide N-(ADP-D-Ribosyl)Diphthamide in the  Bundle sheath cytosol. NAD+ peptide-diphthamide N-(ADP-D-ribosyl)transferase, no gene assigned.
- H2O + Trans-Cinnamate → 3-hydroxy-3-phenylpropionate in the  Bundle sheath cytosol. MR00927[c], no gene assigned.
- 3-hydroxy-3-phenylpropionate → Acet + Benzaldehyde in the  Bundle sheath cytosol. MR00317[c], no gene assigned.
- H2O + Oxygen + Benzaldehyde → H+ + Hydrogen Peroxide + Benzoate in the  Bundle sheath cytosol. MR01074[c], encoded by GRMZM2G002315 or LOC103631977 or GRMZM2G002315 or LOC103631977 or GRMZM2G002315 or LOC100384384 or GRMZM2G002315 or AO2 or GRMZM2G002315 or AO2 or GRMZM2G002315 or GRMZM2G019799 or GRMZM2G002315 or AO1 or GRMZM2G002315 or LOC103644157 or LOC103631977 or LOC103631977 or LOC103631977 or LOC100384384 or LOC103631977 or AO2 or LOC103631977 or AO2 or LOC103631977 or GRMZM2G019799 or LOC103631977 or AO1 or LOC103631977 or LOC103644157 or LOC103631977 or LOC100384384 or LOC103631977 or AO2 or LOC103631977 or AO2 or LOC103631977 or GRMZM2G019799 or LOC103631977 or AO1 or LOC103631977 or LOC103644157 or LOC100384384 or AO2 or LOC100384384 or AO2 or LOC100384384 or GRMZM2G019799 or LOC100384384 or AO1 or LOC100384384 or LOC103644157 or AO2 or AO2 or AO2 or GRMZM2G019799 or AO2 or AO1 or AO2 or LOC103644157 or AO2 or GRMZM2G019799 or AO2 or AO1 or AO2 or LOC103644157 or GRMZM2G019799 or AO1 or GRMZM2G019799 or LOC103644157 or AO1 or LOC103644157.
- H2O + Trans-Cinnamate → 3-hydroxy-3-phenylpropionate in the  Mesophyll cytosol. MR00927[d], no gene assigned.
- 3-hydroxy-3-phenylpropionate → Acet + Benzaldehyde in the  Mesophyll cytosol. MR00317[d], no gene assigned.
- H2O + Oxygen + Benzaldehyde → H+ + Hydrogen Peroxide + Benzoate in the  Mesophyll cytosol. MR01074[d], encoded by GRMZM2G002315 or LOC103631977 or GRMZM2G002315 or LOC103631977 or GRMZM2G002315 or LOC100384384 or GRMZM2G002315 or AO2 or GRMZM2G002315 or AO2 or GRMZM2G002315 or GRMZM2G019799 or GRMZM2G002315 or AO1 or GRMZM2G002315 or LOC103644157 or LOC103631977 or LOC103631977 or LOC103631977 or LOC100384384 or LOC103631977 or AO2 or LOC103631977 or AO2 or LOC103631977 or GRMZM2G019799 or LOC103631977 or AO1 or LOC103631977 or LOC103644157 or LOC103631977 or LOC100384384 or LOC103631977 or AO2 or LOC103631977 or AO2 or LOC103631977 or GRMZM2G019799 or LOC103631977 or AO1 or LOC103631977 or LOC103644157 or LOC100384384 or AO2 or LOC100384384 or AO2 or LOC100384384 or GRMZM2G019799 or LOC100384384 or AO1 or LOC100384384 or LOC103644157 or AO2 or AO2 or AO2 or GRMZM2G019799 or AO2 or AO1 or AO2 or LOC103644157 or AO2 or GRMZM2G019799 or AO2 or AO1 or AO2 or LOC103644157 or GRMZM2G019799 or AO1 or GRMZM2G019799 or LOC103644157 or AO1 or LOC103644157.
- 4-Methyl-824-Cholestadienol ⇌ 4alpha-methyl-5alpha-cholesta-7,24-dien-3beta-ol in the  Bundle sheath cytosol. MR00931[c], encoded by LOC732747 or LOC103649921.
- 4-Methyl-824-Cholestadienol ⇌ 4alpha-methyl-5alpha-cholesta-7,24-dien-3beta-ol in the  Mesophyll cytosol. MR00931[d], encoded by LOC732747 or LOC103649921.
- apo-4'-lycopenoate ⇌ Neurosporaxanthin in the  Bundle sheath cytosol. MR00932[c], no gene assigned.
- apo-4'-lycopenoate ⇌ Neurosporaxanthin in the  Mesophyll cytosol. MR00932[d], no gene assigned.
- H2O + Cinnamoyl-CoA → Hydroxycinnamoyl-CoA in the  Bundle Sheath Peroxisome. MR00939[x], no gene assigned.
- Hydroxycinnamoyl-CoA → Acetyl-CoA + Benzaldehyde in the  Bundle Sheath Peroxisome. MR00318[x], no gene assigned.
- Oxygen + H2O + Benzaldehyde → H+ + Hydrogen Peroxide + Benzoate in the  Bundle Sheath Peroxisome. MR01074[x], encoded by GRMZM2G002315 or LOC103631977 or GRMZM2G002315 or LOC103631977 or GRMZM2G002315 or LOC100384384 or GRMZM2G002315 or AO2 or GRMZM2G002315 or AO2 or GRMZM2G002315 or GRMZM2G019799 or GRMZM2G002315 or AO1 or GRMZM2G002315 or LOC103644157 or LOC103631977 or LOC103631977 or LOC103631977 or LOC100384384 or LOC103631977 or AO2 or LOC103631977 or AO2 or LOC103631977 or GRMZM2G019799 or LOC103631977 or AO1 or LOC103631977 or LOC103644157 or LOC103631977 or LOC100384384 or LOC103631977 or AO2 or LOC103631977 or AO2 or LOC103631977 or GRMZM2G019799 or LOC103631977 or AO1 or LOC103631977 or LOC103644157 or LOC100384384 or AO2 or LOC100384384 or AO2 or LOC100384384 or GRMZM2G019799 or LOC100384384 or AO1 or LOC100384384 or LOC103644157 or AO2 or AO2 or AO2 or GRMZM2G019799 or AO2 or AO1 or AO2 or LOC103644157 or AO2 or GRMZM2G019799 or AO2 or AO1 or AO2 or LOC103644157 or GRMZM2G019799 or AO1 or GRMZM2G019799 or LOC103644157 or AO1 or LOC103644157.
- NADP + Hydroxycinnamoyl-CoA ⇌ H+ + NADPH + Benzoyl Acetyl-CoA in the  Bundle Sheath Peroxisome. MR00411[x], no gene assigned.
- (+)-7-Isojasmonic Acid → (-)-Jasmonic Acid in the  Bundle Sheath Peroxisome. MR00943[x], no gene assigned.
- 1-propenylsulfenate ⇌ Propanethial S-Oxide in the  Bundle sheath cytosol. MR00949[c], encoded by LOC100285934 or LOC100284528 or LOC100285934 or LOC100284654 or LOC100284528 or LOC100284654.
- 1-propenylsulfenate ⇌ Propanethial S-Oxide in the  Mesophyll cytosol. MR00949[d], encoded by LOC100285934 or LOC100284528 or LOC100285934 or LOC100284654 or LOC100284528 or LOC100284654.
- 2-Oxobutanoate → 5-hydroxy-2-oxopentanoate in the  Bundle sheath plastid. MR00953[p], no gene assigned.
- 5-hydroxy-2-oxopentanoate → H2O + 2-Hydroxy-2,4-Pentadienoate in the  Bundle sheath plastid. MR00607[p], no gene assigned.
- 2-Hydroxy-2,4-Pentadienoate → 2 H+ + 2-oxopenta-3,4-dienoate in the  Bundle sheath plastid. MR00608[p], no gene assigned.
- 2-oxopenta-3,4-dienoate → 2-oxohexa-4,5-cyclopropyl-5-enoate in the  Bundle sheath plastid. MR00954[p], no gene assigned.
- 2-oxohexa-4,5-cyclopropyl-5-enoate → Alpha-(Methylenecyclopropyl)Glycine in the  Bundle sheath plastid. MR00956[p], no gene assigned.
- 2-Oxobutanoate → 5-hydroxy-2-oxopentanoate in the  Mesophyll plastid. MR00953[q], no gene assigned.
- 5-hydroxy-2-oxopentanoate → H2O + 2-Hydroxy-2,4-Pentadienoate in the  Mesophyll plastid. MR00607[q], no gene assigned.
- 2-Hydroxy-2,4-Pentadienoate → 2 H+ + 2-oxopenta-3,4-dienoate in the  Mesophyll plastid. MR00608[q], no gene assigned.
- 2-oxopenta-3,4-dienoate → 2-oxohexa-4,5-cyclopropyl-5-enoate in the  Mesophyll plastid. MR00954[q], no gene assigned.
- 2-oxohexa-4,5-cyclopropyl-5-enoate → Alpha-(Methylenecyclopropyl)Glycine in the  Mesophyll plastid. MR00956[q], no gene assigned.
- 4-Coumarate → 2',4'-Dihydroxycinnamic Acid in the  Bundle sheath cytosol. MR00957[c], no gene assigned.
- 2',4'-Dihydroxycinnamic Acid → Umbelliferone in the  Bundle sheath cytosol. MR00958[c], no gene assigned.
- Umbelliferone → Demethylated-Methyl-Acceptors + Herniarin in the  Bundle sheath cytosol. MR00625[c], no gene assigned.
- Herniarin → Isoscopoletin in the  Bundle sheath cytosol. MR00960[c], no gene assigned.
- Isoscopoletin → Demethylated-Methyl-Acceptors + Scoparone in the  Bundle sheath cytosol. MR00627[c], no gene assigned.
- S-Adenosyl-L-Methionine + Demethylated-Methyl-Acceptors → Adenosyl-Homo-Cys + Methylated-Methyl-Acceptors in the  Bundle sheath cytosol. MR00513[c], no gene assigned.
- Isoscopoletin → Ayapin in the  Bundle sheath cytosol. MR00965[c], no gene assigned.
- Umbelliferone → Esculetin in the  Bundle sheath cytosol. MR00959[c], no gene assigned.
- Esculetin → Demethylated-Methyl-Acceptors + Scopoletin in the  Bundle sheath cytosol. MR00624[c], no gene assigned.
- Scopoletin → Ayapin in the  Bundle sheath cytosol. MR00964[c], no gene assigned.
- Esculetin → Demethylated-Methyl-Acceptors + Isoscopoletin in the  Bundle sheath cytosol. MR00636[c], no gene assigned.
- 4-Coumarate → 2',4'-Dihydroxycinnamic Acid in the  Mesophyll cytosol. MR00957[d], no gene assigned.
- 2',4'-Dihydroxycinnamic Acid → Umbelliferone in the  Mesophyll cytosol. MR00958[d], no gene assigned.
- Umbelliferone → Demethylated-Methyl-Acceptors + Herniarin in the  Mesophyll cytosol. MR00625[d], no gene assigned.
- Herniarin → Isoscopoletin in the  Mesophyll cytosol. MR00960[d], no gene assigned.
- Isoscopoletin → Demethylated-Methyl-Acceptors + Scoparone in the  Mesophyll cytosol. MR00627[d], no gene assigned.
- S-Adenosyl-L-Methionine + Demethylated-Methyl-Acceptors → Adenosyl-Homo-Cys + Methylated-Methyl-Acceptors in the  Mesophyll cytosol. MR00513[d], no gene assigned.
- Isoscopoletin → Ayapin in the  Mesophyll cytosol. MR00965[d], no gene assigned.
- Umbelliferone → Esculetin in the  Mesophyll cytosol. MR00959[d], no gene assigned.
- Esculetin → Demethylated-Methyl-Acceptors + Scopoletin in the  Mesophyll cytosol. MR00624[d], no gene assigned.
- Scopoletin → Ayapin in the  Mesophyll cytosol. MR00964[d], no gene assigned.
- Esculetin → Demethylated-Methyl-Acceptors + Isoscopoletin in the  Mesophyll cytosol. MR00636[d], no gene assigned.
- Ferulate → 2'-Hydroxyferulic Acid in the  Bundle sheath cytosol. MR00962[c], no gene assigned.
- 2'-Hydroxyferulic Acid → Scopoletin in the  Bundle sheath cytosol. MR00963[c], no gene assigned.
- Ferulate → 2'-Hydroxyferulic Acid in the  Mesophyll cytosol. MR00962[d], no gene assigned.
- 2'-Hydroxyferulic Acid → Scopoletin in the  Mesophyll cytosol. MR00963[d], no gene assigned.
- Rifamycin-Tetraketide-Acps ⇌ Rifamycin-Cyc-Pentaketide-Acps in the  Bundle sheath cytosol. MR00966[c], no gene assigned.
- Rifamycin-Tetraketide-Acps ⇌ Rifamycin-Cyc-Pentaketide-Acps in the  Mesophyll cytosol. MR00966[d], no gene assigned.
- 5 H+ + Delphinidin → (-)-Epigallocatechin in the  Bundle sheath cytosol. MR00967[c], encoded by LOC100280098 or LOC100282500 or LOC100280098 or LOC100191338 or LOC100280098 or LOC103652362 or LOC100282500 or LOC100191338 or LOC100282500 or LOC103652362 or LOC100191338 or LOC103652362.
- 3 H+ + Pelargonidin → (-)-Epiafzelechin in the  Bundle sheath cytosol. MR00968[c], encoded by LOC100280098 or LOC100282500 or LOC100280098 or LOC100191338 or LOC100280098 or LOC103652362 or LOC100282500 or LOC100191338 or LOC100282500 or LOC103652362 or LOC100191338 or LOC103652362.
- Damaged-DNA-Pyrimidine ⇌ DNA-Containing-A-Apyrimidinic-Sites in the  Bundle sheath cytosol. MR00972[c], encoded by LOC100273102.
- Damaged-DNA-Pyrimidine ⇌ DNA-Containing-A-Apyrimidinic-Sites in the  Mesophyll cytosol. MR00972[d], encoded by LOC100273102.
- H2O + Cpd0-1162 ⇌ Cpd0-1163 in the  Bundle sheath cytosol. MR00980[c], encoded by LOC100283153 or GRMZM2G151087 or LOC100283153 or LOC103654691 or LOC100283153 or LOC103628476 or LOC100283153 or LOC100281695 or LOC100283153 or LOC100193367 or LOC100283153 or LOC100284299 or LOC100283153 or LOC100383128 or LOC100283153 or LOC100285945 or GRMZM2G151087 or LOC103654691 or GRMZM2G151087 or LOC103628476 or GRMZM2G151087 or LOC100281695 or GRMZM2G151087 or LOC100193367 or GRMZM2G151087 or LOC100284299 or GRMZM2G151087 or LOC100383128 or GRMZM2G151087 or LOC100285945 or LOC103654691 or LOC103628476 or LOC103654691 or LOC100281695 or LOC103654691 or LOC100193367 or LOC103654691 or LOC100284299 or LOC103654691 or LOC100383128 or LOC103654691 or LOC100285945 or LOC103628476 or LOC100281695 or LOC103628476 or LOC100193367 or LOC103628476 or LOC100284299 or LOC103628476 or LOC100383128 or LOC103628476 or LOC100285945 or LOC100281695 or LOC100193367 or LOC100281695 or LOC100284299 or LOC100281695 or LOC100383128 or LOC100281695 or LOC100285945 or LOC100193367 or LOC100284299 or LOC100193367 or LOC100383128 or LOC100193367 or LOC100285945 or LOC100284299 or LOC100383128 or LOC100284299 or LOC100285945 or LOC100383128 or LOC100285945.
- H2O + Cpd0-1162 ⇌ Cpd0-1163 in the  Mesophyll cytosol. MR00980[d], encoded by LOC100283153 or GRMZM2G151087 or LOC100283153 or LOC103654691 or LOC100283153 or LOC103628476 or LOC100283153 or LOC100281695 or LOC100283153 or LOC100193367 or LOC100283153 or LOC100284299 or LOC100283153 or LOC100383128 or LOC100283153 or LOC100285945 or GRMZM2G151087 or LOC103654691 or GRMZM2G151087 or LOC103628476 or GRMZM2G151087 or LOC100281695 or GRMZM2G151087 or LOC100193367 or GRMZM2G151087 or LOC100284299 or GRMZM2G151087 or LOC100383128 or GRMZM2G151087 or LOC100285945 or LOC103654691 or LOC103628476 or LOC103654691 or LOC100281695 or LOC103654691 or LOC100193367 or LOC103654691 or LOC100284299 or LOC103654691 or LOC100383128 or LOC103654691 or LOC100285945 or LOC103628476 or LOC100281695 or LOC103628476 or LOC100193367 or LOC103628476 or LOC100284299 or LOC103628476 or LOC100383128 or LOC103628476 or LOC100285945 or LOC100281695 or LOC100193367 or LOC100281695 or LOC100284299 or LOC100281695 or LOC100383128 or LOC100281695 or LOC100285945 or LOC100193367 or LOC100284299 or LOC100193367 or LOC100383128 or LOC100193367 or LOC100285945 or LOC100284299 or LOC100383128 or LOC100284299 or LOC100285945 or LOC100383128 or LOC100285945.
- Trans-D18-37-Oh-38-Me-C58-1-Acps ⇌ Trans-18-Cp-37-Mex-38-Me-C60-Acps in the  Bundle sheath cytosol. MR00981[c], encoded by GRMZM2G325606 or GRMZM2G469939 or GRMZM2G325606 or LOC103640019 or GRMZM2G325606 or LOC100272247 or GRMZM2G325606 or GRMZM2G424075 or GRMZM2G325606 or LOC100282753 or GRMZM2G325606 or LOC100282545 or GRMZM2G325606 or LOC541682 or GRMZM2G325606 or GRMZM2G351672 or GRMZM2G325606 or GRMZM2G351145 or GRMZM2G325606 or GRMZM2G014789 or GRMZM2G325606 or LOC100383478 or GRMZM2G325606 or AC210013.4_FGP003 or GRMZM2G325606 or LOC100282501 or GRMZM2G325606 or LOC103626299 or GRMZM2G325606 or LOC732837 or GRMZM2G325606 or LOC103652693 or GRMZM2G325606 or LOC103651303 or GRMZM2G325606 or LOC100281392 or GRMZM2G325606 or LOC100192647 or GRMZM2G325606 or LOC103643302 or GRMZM2G325606 or GRMZM2G428673 or GRMZM2G469939 or LOC103640019 or GRMZM2G469939 or LOC100272247 or GRMZM2G469939 or GRMZM2G424075 or GRMZM2G469939 or LOC100282753 or GRMZM2G469939 or LOC100282545 or GRMZM2G469939 or LOC541682 or GRMZM2G469939 or GRMZM2G351672 or GRMZM2G469939 or GRMZM2G351145 or GRMZM2G469939 or GRMZM2G014789 or GRMZM2G469939 or LOC100383478 or GRMZM2G469939 or AC210013.4_FGP003 or GRMZM2G469939 or LOC100282501 or GRMZM2G469939 or LOC103626299 or GRMZM2G469939 or LOC732837 or GRMZM2G469939 or LOC103652693 or GRMZM2G469939 or LOC103651303 or GRMZM2G469939 or LOC100281392 or GRMZM2G469939 or LOC100192647 or GRMZM2G469939 or LOC103643302 or GRMZM2G469939 or GRMZM2G428673 or LOC103640019 or LOC100272247 or LOC103640019 or GRMZM2G424075 or LOC103640019 or LOC100282753 or LOC103640019 or LOC100282545 or LOC103640019 or LOC541682 or LOC103640019 or GRMZM2G351672 or LOC103640019 or GRMZM2G351145 or LOC103640019 or GRMZM2G014789 or LOC103640019 or LOC100383478 or LOC103640019 or AC210013.4_FGP003 or LOC103640019 or LOC100282501 or LOC103640019 or LOC103626299 or LOC103640019 or LOC732837 or LOC103640019 or LOC103652693 or LOC103640019 or LOC103651303 or LOC103640019 or LOC100281392 or LOC103640019 or LOC100192647 or LOC103640019 or LOC103643302 or LOC103640019 or GRMZM2G428673 or LOC100272247 or GRMZM2G424075 or LOC100272247 or LOC100282753 or LOC100272247 or LOC100282545 or LOC100272247 or LOC541682 or LOC100272247 or GRMZM2G351672 or LOC100272247 or GRMZM2G351145 or LOC100272247 or GRMZM2G014789 or LOC100272247 or LOC100383478 or LOC100272247 or AC210013.4_FGP003 or LOC100272247 or LOC100282501 or LOC100272247 or LOC103626299 or LOC100272247 or LOC732837 or LOC100272247 or LOC103652693 or LOC100272247 or LOC103651303 or LOC100272247 or LOC100281392 or LOC100272247 or LOC100192647 or LOC100272247 or LOC103643302 or LOC100272247 or GRMZM2G428673 or GRMZM2G424075 or LOC100282753 or GRMZM2G424075 or LOC100282545 or GRMZM2G424075 or LOC541682 or GRMZM2G424075 or GRMZM2G351672 or GRMZM2G424075 or GRMZM2G351145 or GRMZM2G424075 or GRMZM2G014789 or GRMZM2G424075 or LOC100383478 or GRMZM2G424075 or AC210013.4_FGP003 or GRMZM2G424075 or LOC100282501 or GRMZM2G424075 or LOC103626299 or GRMZM2G424075 or LOC732837 or GRMZM2G424075 or LOC103652693 or GRMZM2G424075 or LOC103651303 or GRMZM2G424075 or LOC100281392 or GRMZM2G424075 or LOC100192647 or GRMZM2G424075 or LOC103643302 or GRMZM2G424075 or GRMZM2G428673 or LOC100282753 or LOC100282545 or LOC100282753 or LOC541682 or LOC100282753 or GRMZM2G351672 or LOC100282753 or GRMZM2G351145 or LOC100282753 or GRMZM2G014789 or LOC100282753 or LOC100383478 or LOC100282753 or AC210013.4_FGP003 or LOC100282753 or LOC100282501 or LOC100282753 or LOC103626299 or LOC100282753 or LOC732837 or LOC100282753 or LOC103652693 or LOC100282753 or LOC103651303 or LOC100282753 or LOC100281392 or LOC100282753 or LOC100192647 or LOC100282753 or LOC103643302 or LOC100282753 or GRMZM2G428673 or LOC100282545 or LOC541682 or LOC100282545 or GRMZM2G351672 or LOC100282545 or GRMZM2G351145 or LOC100282545 or GRMZM2G014789 or LOC100282545 or LOC100383478 or LOC100282545 or AC210013.4_FGP003 or LOC100282545 or LOC100282501 or LOC100282545 or LOC103626299 or LOC100282545 or LOC732837 or LOC100282545 or LOC103652693 or LOC100282545 or LOC103651303 or LOC100282545 or LOC100281392 or LOC100282545 or LOC100192647 or LOC100282545 or LOC103643302 or LOC100282545 or GRMZM2G428673 or LOC541682 or GRMZM2G351672 or LOC541682 or GRMZM2G351145 or LOC541682 or GRMZM2G014789 or LOC541682 or LOC100383478 or LOC541682 or AC210013.4_FGP003 or LOC541682 or LOC100282501 or LOC541682 or LOC103626299 or LOC541682 or LOC732837 or LOC541682 or LOC103652693 or LOC541682 or LOC103651303 or LOC541682 or LOC100281392 or LOC541682 or LOC100192647 or LOC541682 or LOC103643302 or LOC541682 or GRMZM2G428673 or GRMZM2G351672 or GRMZM2G351145 or GRMZM2G351672 or GRMZM2G014789 or GRMZM2G351672 or LOC100383478 or GRMZM2G351672 or AC210013.4_FGP003 or GRMZM2G351672 or LOC100282501 or GRMZM2G351672 or LOC103626299 or GRMZM2G351672 or LOC732837 or GRMZM2G351672 or LOC103652693 or GRMZM2G351672 or LOC103651303 or GRMZM2G351672 or LOC100281392 or GRMZM2G351672 or LOC100192647 or GRMZM2G351672 or LOC103643302 or GRMZM2G351672 or GRMZM2G428673 or GRMZM2G351145 or GRMZM2G014789 or GRMZM2G351145 or LOC100383478 or GRMZM2G351145 or AC210013.4_FGP003 or GRMZM2G351145 or LOC100282501 or GRMZM2G351145 or LOC103626299 or GRMZM2G351145 or LOC732837 or GRMZM2G351145 or LOC103652693 or GRMZM2G351145 or LOC103651303 or GRMZM2G351145 or LOC100281392 or GRMZM2G351145 or LOC100192647 or GRMZM2G351145 or LOC103643302 or GRMZM2G351145 or GRMZM2G428673 or GRMZM2G014789 or LOC100383478 or GRMZM2G014789 or AC210013.4_FGP003 or GRMZM2G014789 or LOC100282501 or GRMZM2G014789 or LOC103626299 or GRMZM2G014789 or LOC732837 or GRMZM2G014789 or LOC103652693 or GRMZM2G014789 or LOC103651303 or GRMZM2G014789 or LOC100281392 or GRMZM2G014789 or LOC100192647 or GRMZM2G014789 or LOC103643302 or GRMZM2G014789 or GRMZM2G428673 or LOC100383478 or AC210013.4_FGP003 or LOC100383478 or LOC100282501 or LOC100383478 or LOC103626299 or LOC100383478 or LOC732837 or LOC100383478 or LOC103652693 or LOC100383478 or LOC103651303 or LOC100383478 or LOC100281392 or LOC100383478 or LOC100192647 or LOC100383478 or LOC103643302 or LOC100383478 or GRMZM2G428673 or AC210013.4_FGP003 or LOC100282501 or AC210013.4_FGP003 or LOC103626299 or AC210013.4_FGP003 or LOC732837 or AC210013.4_FGP003 or LOC103652693 or AC210013.4_FGP003 or LOC103651303 or AC210013.4_FGP003 or LOC100281392 or AC210013.4_FGP003 or LOC100192647 or AC210013.4_FGP003 or LOC103643302 or AC210013.4_FGP003 or GRMZM2G428673 or LOC100282501 or LOC103626299 or LOC100282501 or LOC732837 or LOC100282501 or LOC103652693 or LOC100282501 or LOC103651303 or LOC100282501 or LOC100281392 or LOC100282501 or LOC100192647 or LOC100282501 or LOC103643302 or LOC100282501 or GRMZM2G428673 or LOC103626299 or LOC732837 or LOC103626299 or LOC103652693 or LOC103626299 or LOC103651303 or LOC103626299 or LOC100281392 or LOC103626299 or LOC100192647 or LOC103626299 or LOC103643302 or LOC103626299 or GRMZM2G428673 or LOC732837 or LOC103652693 or LOC732837 or LOC103651303 or LOC732837 or LOC100281392 or LOC732837 or LOC100192647 or LOC732837 or LOC103643302 or LOC732837 or GRMZM2G428673 or LOC103652693 or LOC103651303 or LOC103652693 or LOC100281392 or LOC103652693 or LOC100192647 or LOC103652693 or LOC103643302 or LOC103652693 or GRMZM2G428673 or LOC103651303 or LOC100281392 or LOC103651303 or LOC100192647 or LOC103651303 or LOC103643302 or LOC103651303 or GRMZM2G428673 or LOC100281392 or LOC100192647 or LOC100281392 or LOC103643302 or LOC100281392 or GRMZM2G428673 or LOC100192647 or LOC103643302 or LOC100192647 or GRMZM2G428673 or LOC103643302 or GRMZM2G428673.
- Trans-D18-37-Oh-38-Me-C58-1-Acps ⇌ Trans-18-Cp-37-Mex-38-Me-C60-Acps in the  Mesophyll cytosol. MR00981[d], encoded by GRMZM2G325606 or GRMZM2G469939 or GRMZM2G325606 or LOC103640019 or GRMZM2G325606 or LOC100272247 or GRMZM2G325606 or GRMZM2G424075 or GRMZM2G325606 or LOC100282753 or GRMZM2G325606 or LOC100282545 or GRMZM2G325606 or LOC541682 or GRMZM2G325606 or GRMZM2G351672 or GRMZM2G325606 or GRMZM2G351145 or GRMZM2G325606 or GRMZM2G014789 or GRMZM2G325606 or LOC100383478 or GRMZM2G325606 or AC210013.4_FGP003 or GRMZM2G325606 or LOC100282501 or GRMZM2G325606 or LOC103626299 or GRMZM2G325606 or LOC732837 or GRMZM2G325606 or LOC103652693 or GRMZM2G325606 or LOC103651303 or GRMZM2G325606 or LOC100281392 or GRMZM2G325606 or LOC100192647 or GRMZM2G325606 or LOC103643302 or GRMZM2G325606 or GRMZM2G428673 or GRMZM2G469939 or LOC103640019 or GRMZM2G469939 or LOC100272247 or GRMZM2G469939 or GRMZM2G424075 or GRMZM2G469939 or LOC100282753 or GRMZM2G469939 or LOC100282545 or GRMZM2G469939 or LOC541682 or GRMZM2G469939 or GRMZM2G351672 or GRMZM2G469939 or GRMZM2G351145 or GRMZM2G469939 or GRMZM2G014789 or GRMZM2G469939 or LOC100383478 or GRMZM2G469939 or AC210013.4_FGP003 or GRMZM2G469939 or LOC100282501 or GRMZM2G469939 or LOC103626299 or GRMZM2G469939 or LOC732837 or GRMZM2G469939 or LOC103652693 or GRMZM2G469939 or LOC103651303 or GRMZM2G469939 or LOC100281392 or GRMZM2G469939 or LOC100192647 or GRMZM2G469939 or LOC103643302 or GRMZM2G469939 or GRMZM2G428673 or LOC103640019 or LOC100272247 or LOC103640019 or GRMZM2G424075 or LOC103640019 or LOC100282753 or LOC103640019 or LOC100282545 or LOC103640019 or LOC541682 or LOC103640019 or GRMZM2G351672 or LOC103640019 or GRMZM2G351145 or LOC103640019 or GRMZM2G014789 or LOC103640019 or LOC100383478 or LOC103640019 or AC210013.4_FGP003 or LOC103640019 or LOC100282501 or LOC103640019 or LOC103626299 or LOC103640019 or LOC732837 or LOC103640019 or LOC103652693 or LOC103640019 or LOC103651303 or LOC103640019 or LOC100281392 or LOC103640019 or LOC100192647 or LOC103640019 or LOC103643302 or LOC103640019 or GRMZM2G428673 or LOC100272247 or GRMZM2G424075 or LOC100272247 or LOC100282753 or LOC100272247 or LOC100282545 or LOC100272247 or LOC541682 or LOC100272247 or GRMZM2G351672 or LOC100272247 or GRMZM2G351145 or LOC100272247 or GRMZM2G014789 or LOC100272247 or LOC100383478 or LOC100272247 or AC210013.4_FGP003 or LOC100272247 or LOC100282501 or LOC100272247 or LOC103626299 or LOC100272247 or LOC732837 or LOC100272247 or LOC103652693 or LOC100272247 or LOC103651303 or LOC100272247 or LOC100281392 or LOC100272247 or LOC100192647 or LOC100272247 or LOC103643302 or LOC100272247 or GRMZM2G428673 or GRMZM2G424075 or LOC100282753 or GRMZM2G424075 or LOC100282545 or GRMZM2G424075 or LOC541682 or GRMZM2G424075 or GRMZM2G351672 or GRMZM2G424075 or GRMZM2G351145 or GRMZM2G424075 or GRMZM2G014789 or GRMZM2G424075 or LOC100383478 or GRMZM2G424075 or AC210013.4_FGP003 or GRMZM2G424075 or LOC100282501 or GRMZM2G424075 or LOC103626299 or GRMZM2G424075 or LOC732837 or GRMZM2G424075 or LOC103652693 or GRMZM2G424075 or LOC103651303 or GRMZM2G424075 or LOC100281392 or GRMZM2G424075 or LOC100192647 or GRMZM2G424075 or LOC103643302 or GRMZM2G424075 or GRMZM2G428673 or LOC100282753 or LOC100282545 or LOC100282753 or LOC541682 or LOC100282753 or GRMZM2G351672 or LOC100282753 or GRMZM2G351145 or LOC100282753 or GRMZM2G014789 or LOC100282753 or LOC100383478 or LOC100282753 or AC210013.4_FGP003 or LOC100282753 or LOC100282501 or LOC100282753 or LOC103626299 or LOC100282753 or LOC732837 or LOC100282753 or LOC103652693 or LOC100282753 or LOC103651303 or LOC100282753 or LOC100281392 or LOC100282753 or LOC100192647 or LOC100282753 or LOC103643302 or LOC100282753 or GRMZM2G428673 or LOC100282545 or LOC541682 or LOC100282545 or GRMZM2G351672 or LOC100282545 or GRMZM2G351145 or LOC100282545 or GRMZM2G014789 or LOC100282545 or LOC100383478 or LOC100282545 or AC210013.4_FGP003 or LOC100282545 or LOC100282501 or LOC100282545 or LOC103626299 or LOC100282545 or LOC732837 or LOC100282545 or LOC103652693 or LOC100282545 or LOC103651303 or LOC100282545 or LOC100281392 or LOC100282545 or LOC100192647 or LOC100282545 or LOC103643302 or LOC100282545 or GRMZM2G428673 or LOC541682 or GRMZM2G351672 or LOC541682 or GRMZM2G351145 or LOC541682 or GRMZM2G014789 or LOC541682 or LOC100383478 or LOC541682 or AC210013.4_FGP003 or LOC541682 or LOC100282501 or LOC541682 or LOC103626299 or LOC541682 or LOC732837 or LOC541682 or LOC103652693 or LOC541682 or LOC103651303 or LOC541682 or LOC100281392 or LOC541682 or LOC100192647 or LOC541682 or LOC103643302 or LOC541682 or GRMZM2G428673 or GRMZM2G351672 or GRMZM2G351145 or GRMZM2G351672 or GRMZM2G014789 or GRMZM2G351672 or LOC100383478 or GRMZM2G351672 or AC210013.4_FGP003 or GRMZM2G351672 or LOC100282501 or GRMZM2G351672 or LOC103626299 or GRMZM2G351672 or LOC732837 or GRMZM2G351672 or LOC103652693 or GRMZM2G351672 or LOC103651303 or GRMZM2G351672 or LOC100281392 or GRMZM2G351672 or LOC100192647 or GRMZM2G351672 or LOC103643302 or GRMZM2G351672 or GRMZM2G428673 or GRMZM2G351145 or GRMZM2G014789 or GRMZM2G351145 or LOC100383478 or GRMZM2G351145 or AC210013.4_FGP003 or GRMZM2G351145 or LOC100282501 or GRMZM2G351145 or LOC103626299 or GRMZM2G351145 or LOC732837 or GRMZM2G351145 or LOC103652693 or GRMZM2G351145 or LOC103651303 or GRMZM2G351145 or LOC100281392 or GRMZM2G351145 or LOC100192647 or GRMZM2G351145 or LOC103643302 or GRMZM2G351145 or GRMZM2G428673 or GRMZM2G014789 or LOC100383478 or GRMZM2G014789 or AC210013.4_FGP003 or GRMZM2G014789 or LOC100282501 or GRMZM2G014789 or LOC103626299 or GRMZM2G014789 or LOC732837 or GRMZM2G014789 or LOC103652693 or GRMZM2G014789 or LOC103651303 or GRMZM2G014789 or LOC100281392 or GRMZM2G014789 or LOC100192647 or GRMZM2G014789 or LOC103643302 or GRMZM2G014789 or GRMZM2G428673 or LOC100383478 or AC210013.4_FGP003 or LOC100383478 or LOC100282501 or LOC100383478 or LOC103626299 or LOC100383478 or LOC732837 or LOC100383478 or LOC103652693 or LOC100383478 or LOC103651303 or LOC100383478 or LOC100281392 or LOC100383478 or LOC100192647 or LOC100383478 or LOC103643302 or LOC100383478 or GRMZM2G428673 or AC210013.4_FGP003 or LOC100282501 or AC210013.4_FGP003 or LOC103626299 or AC210013.4_FGP003 or LOC732837 or AC210013.4_FGP003 or LOC103652693 or AC210013.4_FGP003 or LOC103651303 or AC210013.4_FGP003 or LOC100281392 or AC210013.4_FGP003 or LOC100192647 or AC210013.4_FGP003 or LOC103643302 or AC210013.4_FGP003 or GRMZM2G428673 or LOC100282501 or LOC103626299 or LOC100282501 or LOC732837 or LOC100282501 or LOC103652693 or LOC100282501 or LOC103651303 or LOC100282501 or LOC100281392 or LOC100282501 or LOC100192647 or LOC100282501 or LOC103643302 or LOC100282501 or GRMZM2G428673 or LOC103626299 or LOC732837 or LOC103626299 or LOC103652693 or LOC103626299 or LOC103651303 or LOC103626299 or LOC100281392 or LOC103626299 or LOC100192647 or LOC103626299 or LOC103643302 or LOC103626299 or GRMZM2G428673 or LOC732837 or LOC103652693 or LOC732837 or LOC103651303 or LOC732837 or LOC100281392 or LOC732837 or LOC100192647 or LOC732837 or LOC103643302 or LOC732837 or GRMZM2G428673 or LOC103652693 or LOC103651303 or LOC103652693 or LOC100281392 or LOC103652693 or LOC100192647 or LOC103652693 or LOC103643302 or LOC103652693 or GRMZM2G428673 or LOC103651303 or LOC100281392 or LOC103651303 or LOC100192647 or LOC103651303 or LOC103643302 or LOC103651303 or GRMZM2G428673 or LOC100281392 or LOC100192647 or LOC100281392 or LOC103643302 or LOC100281392 or GRMZM2G428673 or LOC100192647 or LOC103643302 or LOC100192647 or GRMZM2G428673 or LOC103643302 or GRMZM2G428673.
- Oxygen + Fe+2 + 3,4-Dihydroxy-L-Phenylalanine → 4-(L-Alanin-3-Yl)-2-Hydroxy-Cis,Cis-Muconate 6-Semialdehyde in the  Bundle sheath cytosol. MR00982[c], encoded by pco060792.
- Oxygen + Fe+2 + 3,4-Dihydroxy-L-Phenylalanine → 4-(L-Alanin-3-Yl)-2-Hydroxy-Cis,Cis-Muconate 6-Semialdehyde in the  Mesophyll cytosol. MR00982[d], encoded by pco060792.
- Gamma-L-Glutamyl-L-Cysteine → 5-Oxoproline in the  Bundle sheath plastid. MR00985[p], no gene assigned.
- Gamma-L-Glutamyl-L-Cysteine → 5-Oxoproline in the  Mesophyll plastid. MR00985[q], no gene assigned.